Cardiolipin Biosynthesis CL(a-13:0/i-16:0/i-24:0/i-16:0)[rac] (PW601458)

Organism: Bos taurus
Category: Metabolic
Propagated by homology from PW456218

Description
Cardiolipin (CL) is an important component of the inner mitochondrial membrane where it constitutes about 20% of the total lipid composition. It is essential for the optimal function of numerous enzymes that are involved in mitochondrial energy metabolism (Wikipedia). Cardiolipin biosynthesis occurs mainly in the mitochondria, but there also exists an alternative synthesis route for CDP-diacylglycerol that takes place in the endoplasmic reticulum. This second route may supplement this pathway. All membrane-localized enzymes are coloured dark green in the image. First, dihydroxyacetone phosphate (or glycerone phosphate) from glycolysis is used by the cytosolic enzyme glycerol-3-phosphate dehydrogenase [NAD(+)] to synthesize sn-glycerol 3-phosphate. Second, the mitochondrial outer membrane enzyme glycerol-3-phosphate acyltransferase esterifies an acyl-group to the sn-1 position of sn-glycerol 3-phosphate to form 1-acyl-sn-glycerol 3-phosphate (lysophosphatidic acid or LPA). Third, the enzyme 1-acyl-sn-glycerol-3-phosphate acyltransferase converts LPA into phosphatidic acid (PA or 1,2-diacyl-sn-glycerol 3-phosphate) by esterifying an acyl-group to the sn-2 position of the glycerol backbone. PA is then transferred to the inner mitochondrial membrane to continue cardiolipin synthesis. Fourth, magnesium-dependent phosphatidate cytidylyltransferase catalyzes the conversion of PA into CDP-diacylglycerol. Fifth, CDP-diacylglycerol--glycerol-3-phosphate 3-phosphatidyltransferase synthesizes phosphatidylglycerophosphate (PGP). Sixth, phosphatidylglycerophosphatase and protein-tyrosine phosphatase dephosphorylates PGP to form phosphatidylglycerol (PG). Last, cardiolipin synthase catalyzes the synthesis of cardiolipin by transferring a phosphatidyl group from a second CDP-diacylglycerol to PG. It requires a divalent metal cation cofactor.

Reactions among these elements
1. Dihydroxyacetone phosphate + NADH => Glycerol 3-phosphate + NAD; enzyme: Glycerol-3-phosphate dehydrogenase [NAD(+)], cytoplasmic (GPD1)
2. Anteisotridecanoyl-CoA + Glycerol 3-phosphate => Coenzyme A + LysoPA(a-13:0/0:0); enzyme: Glycerol-3-phosphate acyltransferase
3. LysoPA(a-13:0/0:0) + Isohexadecanoyl-CoA => PA(a-13:0/i-16:0) + Coenzyme A; enzyme: 1-Acyl-sn-glycerol-3-phosphate acyltransferase epsilon
4. Cytidine triphosphate + PA(a-13:0/i-16:0) => Pyrophosphate + CDP-DG(a-13:0/i-16:0); enzyme: Phosphatidate cytidylyltransferase 2
5. CDP-DG(a-13:0/i-16:0) + Glycerol 3-phosphate => PGP(a-13:0/i-16:0) + Cytidine monophosphate; enzyme: CDP-diacylglycerol--glycerol-3-phosphate 3-phosphatidyltransferase, mitochondrial

Proteins
Glycerol-3-phosphate dehydrogenase [NAD(+)], cytoplasmic (GPD1, Q5EA88); Glycerol-3-phosphate dehydrogenase [NAD(+)], cytoplasmic (GPD1, Q2HJE6); Phosphatidate cytidylyltransferase 2 (CDS2, A0JNC1); CDP-diacylglycerol--glycerol-3-phosphate 3-phosphatidyltransferase, mitochondrial (PGS1, Q2KJ28); Glycerol-3-phosphate acyltransferase; 1-Acyl-sn-glycerol-3-phosphate acyltransferase epsilon; Phosphatidylglycerophosphatase and protein-tyrosine phosphatase 1; Cardiolipin synthase

Genes in the diagram
GPAM, AGPAT4, PTPMT1, CRLS1

Metabolites
Anteisotridecanoyl-CoA; CDP-DG(a-13:0/i-16:0); CDP-DG(i-24:0/i-16:0); Coenzyme A; Cytidine monophosphate; Cytidine triphosphate; Dihydroxyacetone phosphate; Glycerol 3-phosphate; Hydrogen Ion; Isohexadecanoyl-CoA; LysoPA(a-13:0/0:0); NAD; NADH; PA(a-13:0/i-16:0); PG(16:0/16:0); PGP(a-13:0/i-16:0); Phosphate; Pyrophosphate; Water